Purine and Pyrimidine Biosynthesis in Saccharomyces cerevisiae S288C
Subsystem of Results_151012_glucose_0.25_iMM904_NADcorrected_1127_FTHFLm_YPD (tlawrence3/Tasmanian-Devil), a genome-scale metabolic model of Saccharomyces cerevisiae S288C. It holds 19 reactions and 22 genes.
The model file names no subsystems; reactions are grouped by the subsystem or pathway that their identifiers have in BiGG, VMH, KEGG or MetaCyc, so a group may be only a fragment of its pathway.

1. Adenylosuccinate lyase (R_ADSL2r), EC 4.3.2.2
   S 2 5 Amino 1 5 phospho D ribosyl imidazole 4 carboxamidosuccinate <-> 5 Amino 1 5 Phospho D ribosyl imidazole 4 carboxamide + Fumarate  (cytosol)
   Genes: ADE13 [YLR359W]

2. Phosphoribosylaminoimidazolecarboxamide formyltransferase (R_AICART), EC 2.1.2.3
   10_Formyltetrahydrofolate + 5 Amino 1 5 Phospho D ribosyl imidazole 4 carboxamide <-> 5 Formamido 1 5 phospho D ribosyl imidazole 4 carboxamide + 5 6 7 8 Tetrahydrofolate  (cytosol)
   Genes: ADE16 [YLR028C] or ADE17 [YMR120C]

3. IMP cyclohydrolase (R_IMPC), EC 2.1.2.3, 3.5.4.10
   H2O + IMP <-> 5 Formamido 1 5 phospho D ribosyl imidazole 4 carboxamide  (cytosol)
   Genes: ADE16 [YLR028C] or ADE17 [YMR120C]

4. Adenylsuccinate lyase (R_ADSL1r), EC 4.3.2.2
   N6 1 2 Dicarboxyethyl AMP <-> AMP + Fumarate  (cytosol)
   Genes: ADE13 [YLR359W]

5. Fumarate dependent DHORD (R_DHORDfum), EC 1.3.98.1
   S Dihydroorotate + Fumarate -> Orotate + Succinate  (cytosol)
   Genes: URA1 [YKL216W]

6. Orotate phosphoribosyltransferase (R_ORPT), EC 2.4.2.10
   Orotidine 5 phosphate + Diphosphate <-> Orotate + 5 Phospho alpha D ribose 1 diphosphate  (cytosol)
   Genes: URA5 [YML106W] or URA10 [YMR271C]

7. Glutamine phosphoribosyldiphosphate amidotransferase (R_GLUPRT), EC 2.4.2.14
   L_Glutamine + H2O + 5 Phospho alpha D ribose 1 diphosphate -> L_Glutamate + Diphosphate + 5 Phospho beta D ribosylamine  (cytosol)
   Genes: ADE4 [YMR300C]

8. Phosphoribosylglycinamide synthase (R_PRAGSr), EC 6.3.4.13
   ATP + Glycine + 5 Phospho beta D ribosylamine <-> ADP + N1 5 Phospho D ribosyl glycinamide + H + Phosphate  (cytosol)
   Genes: ADE57 [YGL234W]

9. Adenylosuccinate synthase (R_ADSS), EC 6.3.4.4
   L_Aspartate + GTP + IMP -> N6 1 2 Dicarboxyethyl AMP + GDP + 2 H + Phosphate  (cytosol)
   Genes: ADE12 [YNL220W]

10. Aspartate carbamoyltransferase (R_ASPCT), EC 2.1.3.2
   L_Aspartate + Carbamoyl_phosphate -> N Carbamoyl L aspartate + H + Phosphate  (cytosol)
   Genes: URA2 [YJL130C]

11. Dihydroorotase (R_DHORTS), EC 3.5.2.3
   S Dihydroorotate + H2O <-> N Carbamoyl L aspartate + H  (cytosol)
   Genes: URA4 [YLR420W] or URA2 [YJL130C]

12. CTP synthase (glutamine) (R_CTPS2), EC 6.3.4.2
   ATP + L_Glutamine + H2O + UTP -> ADP + CTP + L_Glutamate + 2 H + Phosphate  (cytosol)
   Genes: URA7 [YBL039C] or URA8 [YJR103W]

13. Dihydoorotic acid dehydrogenase  irreversible (R_DHORDi), EC 1.3.99.11
   S Dihydroorotate + O2 -> Hydrogen_peroxide + Orotate  (cytosol)
   Genes: URA1 [YKL216W]

14. IMP dehydrogenase (R_IMPD), EC 1.1.1.205
   H2O + IMP + NAD+ -> H + Nicotinamide adenine dinucleotide reduced + Xanthosine 5 phosphate  (cytosol)
   Genes: IMD2 [YHR216W] or IMD3 [YLR432W] or YAR075W or IMD4 [YML056C] or YAR073W

15. GMP synthase (R_GMPS2), EC 6.3.5.2
   ATP + L_Glutamine + H2O + Xanthosine 5 phosphate -> AMP + L_Glutamate + GMP + 2 H + Diphosphate  (cytosol)
   Genes: GUA1 [YMR217W]

16. Guanylate kinase  GMPdATP (R_GK2), EC 2.7.4.8
   dATP + GMP <-> dADP + GDP  (cytosol)
   Genes: GUK1 [YDR454C]

17. Orotidine-5'-phosphate decarboxylase (R_OMPDC), EC 4.1.1.23
   H + Orotidine 5 phosphate -> CO2 + UMP  (cytosol)
   Genes: URA3 [YEL021W]

18. Phosphoribosylformylglycinamidine synthase (R_PRFGS), EC 6.3.5.3
   ATP + N2 Formyl N1 5 phospho D ribosyl glycinamide + L_Glutamine + H2O -> ADP + 2 Formamido N1 5 phospho D ribosyl acetamidine + L_Glutamate + H + Phosphate  (cytosol)
   Genes: ADE6 [YGR061C]

19. Phosphoribosylaminoimidazole synthase (R_PRAIS), EC 6.3.3.1
   ATP + 2 Formamido N1 5 phospho D ribosyl acetamidine -> ADP + 5 amino 1 5 phospho D ribosyl imidazole + 2 H + Phosphate  (cytosol)
   Genes: ADE57 [YGL234W]